One subsystem of SRR9206123.asm1 (Gibbons-Lab/2021_microbiome_course_data), a genome-scale metabolic model of an organism or community that the file does not name: 8 reactions and 1 gene.
The model file names no subsystems; reactions are grouped by the subsystem or pathway that their identifiers have in BiGG, VMH, KEGG or MetaCyc, so a group may be only a fragment of its pathway.

- H2O + NADH → (R)-NADHX in the cytosol. NADH hydratase, encoded by k141_46_494 (can also be spontaneous).
- Adenosine 5'-(3-{5-[(2S)-5-carbamoyl-2-hydroxy-3,4-dihydropyridin-1-yl]-5-deoxy-?-D-ribofuranosyl} dihydrogen diphosphate) ⇌ (R)-NADHX in the cytosol. NADHX epimerase, no gene assigned.
- H2O + NADH → Adenosine 5'-(3-{5-[(2S)-5-carbamoyl-2-hydroxy-3,4-dihydropyridin-1-yl]-5-deoxy-?-D-ribofuranosyl} dihydrogen diphosphate) in the cytosol. NADH hydratase, encoded by k141_46_494 (can also be spontaneous).
- ADP + Adenosine 5'-(3-{5-[(2S)-5-carbamoyl-2-hydroxy-3,4-dihydropyridin-1-yl]-5-deoxy-?-D-ribofuranosyl} dihydrogen diphosphate) → AMP + H+ + NADH + Phosphate in the cytosol. NADHX dehydratase, no gene assigned.
- H2O + NADPH → (R)-NADPHX in the cytosol. NADPH hydratase, encoded by k141_46_494 (can also be spontaneous).
- (R)-NADPHX ⇌ (S)-NADPHX in the cytosol. NADPHX epimerase, no gene assigned.
- ADP + (S)-NADPHX → AMP + H+ + NADPH + Phosphate in the cytosol. NADPHX dehydratase, no gene assigned.
- H2O + NADPH → (S)-NADPHX in the cytosol. NADPH hydratase, encoded by k141_46_494 (can also be spontaneous).

Subsystem: Metabolite Repair